A KEGG organism pathway
Organism: Acinetobacter seifertii (Prokaryotes > Bacteria > other Gammaproteobacteria > Acinetobacter)
Derived from the reference map by orthology, which does not show that the pathway is active here.

Reaction sequence 1:
1) Pyruvate => (S)-2-Acetolactate. (S)-2-Acetolactate + CO2 <=> 2 Pyruvate (R00226, EC 2.2.1.6). Catalysed by acetolactate synthase I/II/III large subunit: I8T81_14210, I8T81_16115; acetolactate synthase I/III small subunit: ilvN (I8T81_16110).
2) (S)-2-Acetolactate <=> 3-Hydroxy-3-methyl-2-oxobutanoic acid (R05071, EC 1.1.1.86). Catalysed by ketol-acid reductoisomerase: ilvC (I8T81_16105).
3) 3-Hydroxy-3-methyl-2-oxobutanoic acid => (R)-2,3-Dihydroxy-3-methylbutanoate. (R)-2,3-Dihydroxy-3-methylbutanoate + NADP+ <=> 3-Hydroxy-3-methyl-2-oxobutanoic acid + NADPH + H+ (R04440, EC 1.1.1.86). Catalysed by ketol-acid reductoisomerase: ilvC.
Alternative to steps 2-3: (S)-2-Acetolactate => (R)-2,3-Dihydroxy-3-methylbutanoate. (R)-2,3-Dihydroxy-3-methylbutanoate + NADP+ <=> (S)-2-Acetolactate + NADPH + H+ (R04439, EC 1.1.1.86). Catalysed by ketol-acid reductoisomerase: ilvC.
4) (R)-2,3-Dihydroxy-3-methylbutanoate => 3-Methyl-2-oxobutanoic acid. (R)-2,3-Dihydroxy-3-methylbutanoate <=> 3-Methyl-2-oxobutanoic acid + H2O (R04441, EC 4.2.1.9). Catalysed by dihydroxy-acid dehydratase: ilvD (I8T81_00130).
5) 3-Methyl-2-oxobutanoic acid <=> L-Valine. L-Valine + 2-Oxoglutarate <=> 3-Methyl-2-oxobutanoic acid + L-Glutamate (R01214, EC 2.6.1.42). Catalysed by branched-chain amino acid aminotransferase: I8T81_02960.
6) New starting compound: 2-Oxobutanoate => (S)-2-Aceto-2-hydroxybutanoate. Pyruvate + 2-Oxobutanoate <=> (S)-2-Aceto-2-hydroxybutanoate + CO2 (R08648, EC 2.2.1.6). Catalysed by acetolactate synthase I/II/III large subunit: I8T81_14210, I8T81_16115; acetolactate synthase I/III small subunit: ilvN.
7) (S)-2-Aceto-2-hydroxybutanoate <=> (R)-3-Hydroxy-3-methyl-2-oxopentanoate (R05069, EC 1.1.1.86). Catalysed by ketol-acid reductoisomerase: ilvC.
8) (R)-3-Hydroxy-3-methyl-2-oxopentanoate => (R)-2,3-Dihydroxy-3-methylpentanoate. (R)-2,3-Dihydroxy-3-methylpentanoate + NADP+ <=> (R)-3-Hydroxy-3-methyl-2-oxopentanoate + NADPH + H+ (R05068, EC 1.1.1.86). Catalysed by ketol-acid reductoisomerase: ilvC.
9) (R)-2,3-Dihydroxy-3-methylpentanoate => (S)-3-Methyl-2-oxopentanoic acid. (R)-2,3-Dihydroxy-3-methylpentanoate <=> (S)-3-Methyl-2-oxopentanoic acid + H2O (R05070, EC 4.2.1.9). Catalysed by dihydroxy-acid dehydratase: ilvD.
10) (S)-3-Methyl-2-oxopentanoic acid <=> L-Isoleucine. L-Isoleucine + 2-Oxoglutarate <=> (S)-3-Methyl-2-oxopentanoic acid + L-Glutamate (R02199, EC 2.6.1.42). Catalysed by branched-chain amino acid aminotransferase: I8T81_02960.

Reaction sequence 2:
1) L-Aspartate => 4-Phospho-L-aspartate. ATP + L-Aspartate <=> ADP + 4-Phospho-L-aspartate (R00480, EC 2.7.2.4). Catalysed by aspartate kinase: I8T81_13225.
2) 4-Phospho-L-aspartate => L-Aspartate 4-semialdehyde. L-Aspartate 4-semialdehyde + Orthophosphate + NADP+ <=> 4-Phospho-L-aspartate + NADPH + H+ (R02291, EC 1.2.1.11). Catalysed by aspartate-semialdehyde dehydrogenase: asd (I8T81_16585).
3) L-Aspartate 4-semialdehyde => (2S,4S)-4-Hydroxy-2,3,4,5-tetrahydrodipicolinate. L-Aspartate 4-semialdehyde + Pyruvate <=> (2S,4S)-4-Hydroxy-2,3,4,5-tetrahydrodipicolinate + H2O (R10147, EC 4.3.3.7). Catalysed by 4-hydroxy-tetrahydrodipicolinate synthase: I8T81_00305, dapA (I8T81_08495), I8T81_14420, I8T81_17660.
4) (2S,4S)-4-Hydroxy-2,3,4,5-tetrahydrodipicolinate => 2,3,4,5-Tetrahydrodipicolinate. 2,3,4,5-Tetrahydrodipicolinate + NAD+ + H2O <=> (2S,4S)-4-Hydroxy-2,3,4,5-tetrahydrodipicolinate + NADH + H+ (R04198, EC 1.17.1.8). Catalysed by 4-hydroxy-tetrahydrodipicolinate reductase: dapB (I8T81_00190). Alternatively: 2,3,4,5-Tetrahydrodipicolinate + NADP+ + H2O <=> (2S,4S)-4-Hydroxy-2,3,4,5-tetrahydrodipicolinate + NADPH + H+ (R04199, EC 1.17.1.8). Catalysed by 4-hydroxy-tetrahydrodipicolinate reductase: dapB.
5) 2,3,4,5-Tetrahydrodipicolinate => N-Succinyl-2-L-amino-6-oxoheptanedioate. Succinyl-CoA + 2,3,4,5-Tetrahydrodipicolinate + H2O <=> CoA + N-Succinyl-2-L-amino-6-oxoheptanedioate (R04365, EC 2.3.1.117). Catalysed by 2,3,4,5-tetrahydropyridine-2,6-dicarboxylate N-succinyltransferase: dapD (I8T81_04870).
6) N-Succinyl-2-L-amino-6-oxoheptanedioate => N-Succinyl-LL-2,6-diaminoheptanedioate. N-Succinyl-LL-2,6-diaminoheptanedioate + 2-Oxoglutarate <=> N-Succinyl-2-L-amino-6-oxoheptanedioate + L-Glutamate (R04475, EC 2.6.1.17). Catalysed by acetylornithine/N-succinyldiaminopimelate aminotransferase: I8T81_08050; N-succinyldiaminopimelate aminotransferase: dapC (I8T81_11220).
7) N-Succinyl-LL-2,6-diaminoheptanedioate => LL-2,6-Diaminoheptanedioate. N-Succinyl-LL-2,6-diaminoheptanedioate + H2O <=> Succinate + LL-2,6-Diaminoheptanedioate (R02734, EC 3.5.1.18). Catalysed by succinyl-diaminopimelate desuccinylase: dapE (I8T81_03465).
8) LL-2,6-Diaminoheptanedioate <=> meso-2,6-Diaminoheptanedioate (R02735, EC 5.1.1.7). Catalysed by diaminopimelate epimerase: dapF (I8T81_04555).
9) meso-2,6-Diaminoheptanedioate => L-Lysine. meso-2,6-Diaminoheptanedioate <=> L-Lysine + CO2 (R00451, EC 4.1.1.20). Catalysed by diaminopimelate decarboxylase: lysA (I8T81_04550).

Reaction sequence 3:
1) Phosphoenolpyruvate + D-Erythrose 4-phosphate => 2-Dehydro-3-deoxy-D-arabino-heptonate 7-phosphate. Phosphoenolpyruvate + D-Erythrose 4-phosphate + H2O <=> 2-Dehydro-3-deoxy-D-arabino-heptonate 7-phosphate + Orthophosphate (R01826, EC 2.5.1.54). Catalysed by 3-deoxy-7-phosphoheptulonate synthase: I8T81_08210, I8T81_10375.
2) 2-Dehydro-3-deoxy-D-arabino-heptonate 7-phosphate => 3-Dehydroquinate. 2-Dehydro-3-deoxy-D-arabino-heptonate 7-phosphate <=> 3-Dehydroquinate + Orthophosphate (R03083, EC 4.2.3.4). Catalysed by 3-dehydroquinate synthase: aroB (I8T81_01690).
3) 3-Dehydroquinate => 3-Dehydroshikimate. 3-Dehydroquinate <=> 3-Dehydroshikimate + H2O (R03084, EC 4.2.1.10). Catalysed by 3-dehydroquinate dehydratase I: I8T81_08335; 3-dehydroquinate dehydratase II: aroQ (I8T81_07655).
4) 3-Dehydroshikimate => Shikimate. Shikimate + NADP+ <=> 3-Dehydroshikimate + NADPH + H+ (R02413, EC 1.1.1.25). Catalysed by shikimate dehydrogenase: aroE (I8T81_02095).
5) Shikimate => Shikimate 3-phosphate. ATP + Shikimate <=> ADP + Shikimate 3-phosphate (R02412, EC 2.7.1.71). Catalysed by shikimate kinase: aroK (I8T81_01685).
6) Shikimate 3-phosphate => 5-O-(1-Carboxyvinyl)-3-phosphoshikimate. Phosphoenolpyruvate + Shikimate 3-phosphate <=> Orthophosphate + 5-O-(1-Carboxyvinyl)-3-phosphoshikimate (R03460, EC 2.5.1.19). Catalysed by cyclohexadieny/prephenate dehydrogenase / 3-phosphoshikimate 1-carboxyvinyltransferase: I8T81_06170.
7) 5-O-(1-Carboxyvinyl)-3-phosphoshikimate => Chorismate. 5-O-(1-Carboxyvinyl)-3-phosphoshikimate <=> Chorismate + Orthophosphate (R01714, EC 4.2.3.5). Catalysed by chorismate synthase: aroC (I8T81_10190).

Reaction sequence 4 (genes listed for only part of it):
1) 5-Phospho-alpha-D-ribose 1-diphosphate => 1-(5-Phospho-D-ribosyl)-ATP. 1-(5-Phospho-D-ribosyl)-ATP + Diphosphate <=> ATP + 5-Phospho-alpha-D-ribose 1-diphosphate (R01071, EC 2.4.2.17). Catalysed by ATP phosphoribosyltransferase: I8T81_15670; ATP phosphoribosyltransferase regulatory subunit: I8T81_13205.
2) 1-(5-Phospho-D-ribosyl)-ATP => Phosphoribosyl-AMP. 1-(5-Phospho-D-ribosyl)-ATP + H2O <=> Phosphoribosyl-AMP + Diphosphate (R04035, EC 3.6.1.31). Catalysed by phosphoribosyl-AMP cyclohydrolase / phosphoribosyl-ATP pyrophosphohydrolase: I8T81_17020.
3) Phosphoribosyl-AMP => 5-(5-Phospho-D-ribosylaminoformimino)-1-(5-phosphoribosyl)-imidazole-4-carboxamide. Phosphoribosyl-AMP + H2O <=> 5-(5-Phospho-D-ribosylaminoformimino)-1-(5-phosphoribosyl)-imidazole-4-carboxamide (R04037, EC 3.5.4.19). Catalysed by phosphoribosyl-AMP cyclohydrolase / phosphoribosyl-ATP pyrophosphohydrolase: I8T81_17020.
4) 5-(5-Phospho-D-ribosylaminoformimino)-1-(5-phosphoribosyl)-imidazole-4-carboxamide <=> N-(5'-Phospho-D-1'-ribulosylformimino)-5-amino-1-(5''-phospho-D-ribosyl)-4-imidazolecarboxamide (R04640, EC 5.3.1.16). Catalysed by phosphoribosylformimino-5-aminoimidazole carboxamide ribotide isomerase: hisA (I8T81_01415).
5) N-(5'-Phospho-D-1'-ribulosylformimino)-5-amino-1-(5''-phospho-D-ribosyl)-4-imidazolecarboxamide => D-erythro-1-(Imidazol-4-yl)glycerol 3-phosphate. N-(5'-Phospho-D-1'-ribulosylformimino)-5-amino-1-(5''-phospho-D-ribosyl)-4-imidazolecarboxamide + L-Glutamine <=> D-erythro-1-(Imidazol-4-yl)glycerol 3-phosphate + 1-(5'-Phosphoribosyl)-5-amino-4-imidazolecarboxamide + L-Glutamate (R04558, EC 4.3.2.10). Catalysed by imidazole glycerol-phosphate synthase subunit HisF: hisF (I8T81_01375); imidazole glycerol-phosphate synthase subunit HisH: hisH (I8T81_01430).
6) D-erythro-1-(Imidazol-4-yl)glycerol 3-phosphate => 3-(Imidazol-4-yl)-2-oxopropyl phosphate. D-erythro-1-(Imidazol-4-yl)glycerol 3-phosphate <=> 3-(Imidazol-4-yl)-2-oxopropyl phosphate + H2O (R03457, EC 4.2.1.19). Catalysed by imidazoleglycerol-phosphate dehydratase: hisB (I8T81_01435).
7) 3-(Imidazol-4-yl)-2-oxopropyl phosphate => L-Histidinol phosphate. L-Histidinol phosphate + 2-Oxoglutarate <=> 3-(Imidazol-4-yl)-2-oxopropyl phosphate + L-Glutamate (R03243, EC 2.6.1.9). Catalysed by histidinol-phosphate aminotransferase: I8T81_15660.
8) L-Histidinol phosphate => L-Histidinol. Reaction R03013. No gene is listed for this step.
9) L-Histidinol => L-Histidinal. L-Histidinol + NAD+ <=> L-Histidinal + NADH + H+ (R03012, EC 1.1.1.23). Catalysed by histidinol dehydrogenase: hisD (I8T81_15665).
10) L-Histidinal => L-Histidine. L-Histidinal + H2O + NAD+ <=> L-Histidine + NADH + H+ (R01163, EC 1.1.1.23). Catalysed by histidinol dehydrogenase: hisD.

Reaction sequence 5:
1) Chorismate => Anthranilate. Chorismate + Ammonia <=> Anthranilate + Pyruvate + H2O (R00985, EC 4.1.3.27). Catalysed by anthranilate synthase component I: trpE (I8T81_17370); anthranilate synthase component II: I8T81_05635. Alternatively: Chorismate + L-Glutamine <=> Anthranilate + Pyruvate + L-Glutamate (R00986, EC 4.1.3.27). Catalysed by anthranilate synthase component I: trpE; anthranilate synthase component II: I8T81_05635.
2) Anthranilate => N-(5-Phospho-D-ribosyl)anthranilate. N-(5-Phospho-D-ribosyl)anthranilate + Diphosphate <=> Anthranilate + 5-Phospho-alpha-D-ribose 1-diphosphate (R01073, EC 2.4.2.18). Catalysed by anthranilate phosphoribosyltransferase: trpD (I8T81_05630).
3) N-(5-Phospho-D-ribosyl)anthranilate <=> 1-(2-Carboxyphenylamino)-1-deoxy-D-ribulose 5-phosphate (R03509, EC 5.3.1.24). Catalysed by phosphoribosylanthranilate isomerase: I8T81_03125.
4) 1-(2-Carboxyphenylamino)-1-deoxy-D-ribulose 5-phosphate => Indoleglycerol phosphate. 1-(2-Carboxyphenylamino)-1-deoxy-D-ribulose 5-phosphate <=> Indoleglycerol phosphate + CO2 + H2O (R03508, EC 4.1.1.48). Catalysed by indole-3-glycerol phosphate synthase: trpC (I8T81_05625).
5) Indoleglycerol phosphate => L-Tryptophan. L-Serine + Indoleglycerol phosphate <=> L-Tryptophan + D-Glyceraldehyde 3-phosphate + H2O (R02722, EC 4.2.1.20). Catalysed by tryptophan synthase alpha chain: I8T81_03160; tryptophan synthase beta chain: trpB (I8T81_03130), trpB (I8T81_10200).

Reaction sequence 6:
1) L-Aspartate => 4-Phospho-L-aspartate. Reaction R00480 (I8T81_13225), as in step 1 of reaction sequence 2.
2) 4-Phospho-L-aspartate => L-Aspartate 4-semialdehyde. Reaction R02291 (asd), as in step 2 of reaction sequence 2.
3) L-Aspartate 4-semialdehyde => L-Homoserine. L-Homoserine + NAD+ <=> L-Aspartate 4-semialdehyde + NADH + H+ (R01773, EC 1.1.1.3). Catalysed by homoserine dehydrogenase: I8T81_10110, I8T81_17535. Alternatively: L-Homoserine + NADP+ <=> L-Aspartate 4-semialdehyde + NADPH + H+ (R01775, EC 1.1.1.3). Catalysed by homoserine dehydrogenase: I8T81_10110, I8T81_17535.
4) L-Homoserine => O-Phospho-L-homoserine. ATP + L-Homoserine <=> ADP + O-Phospho-L-homoserine (R01771, EC 2.7.1.39). Catalysed by phosphoserine / homoserine phosphotransferase: thrH (I8T81_03660); homoserine kinase type II: I8T81_01380.
5) O-Phospho-L-homoserine => L-Threonine. O-Phospho-L-homoserine + H2O <=> L-Threonine + Orthophosphate (R01466, EC 4.2.3.1). Catalysed by threonine synthase: I8T81_17540.

Reaction sequence 7:
1) L-Glutamate => N-Acetyl-L-glutamate. Acetyl-CoA + L-Glutamate <=> CoA + N-Acetyl-L-glutamate (R00259, EC 2.3.1.1). Catalysed by glutamate N-acetyltransferase / amino-acid N-acetyltransferase: argJ (I8T81_15540); amino-acid N-acetyltransferase: argA (I8T81_18600).
2) N-Acetyl-L-glutamate => N-Acetyl-L-glutamate 5-phosphate. ATP + N-Acetyl-L-glutamate <=> ADP + N-Acetyl-L-glutamate 5-phosphate (R02649, EC 2.7.2.8). Catalysed by acetylglutamate kinase: argB (I8T81_14595).
3) N-Acetyl-L-glutamate 5-phosphate => N-Acetyl-L-glutamate 5-semialdehyde. N-Acetyl-L-glutamate 5-semialdehyde + Orthophosphate + NADP+ <=> N-Acetyl-L-glutamate 5-phosphate + NADPH + H+ (R03443, EC 1.2.1.38). Catalysed by N-acetyl-gamma-glutamyl-phosphate reductase: I8T81_08185.
4) N-Acetyl-L-glutamate 5-semialdehyde => N-Acetylornithine. N-Acetylornithine + 2-Oxoglutarate <=> N-Acetyl-L-glutamate 5-semialdehyde + L-Glutamate (R02283, EC 2.6.1.11). Catalysed by acetylornithine/N-succinyldiaminopimelate aminotransferase: I8T81_08050.
5) N-Acetylornithine => L-Ornithine. N-Acetylornithine + L-Glutamate <=> L-Ornithine + N-Acetyl-L-glutamate (R02282, EC 2.3.1.35). Catalysed by glutamate N-acetyltransferase / amino-acid N-acetyltransferase: argJ.

Reaction sequence 8:
1) D-Fructose 6-phosphate + D-Glyceraldehyde 3-phosphate <=> D-Erythrose 4-phosphate + D-Xylulose 5-phosphate (R01067, EC 2.2.1.1). Catalysed by transketolase: tkt (I8T81_10945).
2) D-Erythrose 4-phosphate + D-Fructose 6-phosphate <=> Sedoheptulose 7-phosphate + D-Glyceraldehyde 3-phosphate. Sedoheptulose 7-phosphate + D-Glyceraldehyde 3-phosphate <=> D-Erythrose 4-phosphate + D-Fructose 6-phosphate (R08575, EC 2.2.1.2). Catalysed by transaldolase: tal (I8T81_07470).
3) Sedoheptulose 7-phosphate + D-Glyceraldehyde 3-phosphate <=> D-Ribose 5-phosphate + D-Xylulose 5-phosphate (R01641, EC 2.2.1.1). Catalysed by transketolase: tkt.
4) D-Xylulose 5-phosphate <=> D-Ribulose 5-phosphate. D-Ribulose 5-phosphate <=> D-Xylulose 5-phosphate (R01529, EC 5.1.3.1). Catalysed by ribulose-phosphate 3-epimerase: rpe (I8T81_15580).
5) D-Ribulose 5-phosphate <=> D-Ribose 5-phosphate. D-Ribose 5-phosphate <=> D-Ribulose 5-phosphate (R01056, EC 5.3.1.6). Catalysed by ribose 5-phosphate isomerase A: rpiA (I8T81_08170).

Reaction sequence 9:
1) 3-Phospho-D-glycerate <=> 3-Phosphonooxypyruvate. 3-Phospho-D-glycerate + NAD+ <=> 3-Phosphonooxypyruvate + NADH + H+ (R01513, EC 1.1.1.95). Catalysed by D-3-phosphoglycerate dehydrogenase / 2-oxoglutarate reductase: serA (I8T81_01875), I8T81_08975.
2) 3-Phosphonooxypyruvate <=> O-Phospho-L-serine. O-Phospho-L-serine + 2-Oxoglutarate <=> 3-Phosphonooxypyruvate + L-Glutamate (R04173, EC 2.6.1.52). Catalysed by phosphoserine aminotransferase: serC (I8T81_04635).
3) O-Phospho-L-serine => L-Serine. O-Phospho-L-serine + H2O <=> L-Serine + Orthophosphate (R00582, EC 3.1.3.3). Catalysed by phosphoserine phosphatase: serB (I8T81_00480); phosphoserine / homoserine phosphotransferase: thrH.

Reaction sequence 10:
1) Chorismate <=> Prephenate (R01715, EC 5.4.99.5). Catalysed by chorismate mutase: I8T81_07320; chorismate mutase / prephenate dehydratase: pheA (I8T81_06165).
2) Prephenate => Phenylpyruvate. Prephenate <=> Phenylpyruvate + H2O + CO2 (R01373, EC 4.2.1.51). Catalysed by chorismate mutase / prephenate dehydratase: pheA.
3) Phenylpyruvate => L-Phenylalanine. L-Phenylalanine + 2-Oxoglutarate <=> Phenylpyruvate + L-Glutamate (R00694, EC 2.6.1.1, 2.6.1.57, 2.6.1.9). Catalysed by aspartate aminotransferase: I8T81_05015, I8T81_15330; histidinol-phosphate aminotransferase: I8T81_15660; aromatic-amino-acid transaminase: I8T81_18370.

Reaction sequence 11:
1) Chorismate => Prephenate. Reaction R01715 (I8T81_07320, pheA), as in step 1 of reaction sequence 10.
2) Prephenate => L-Arogenate. Oxaloacetate + L-Arogenate <=> L-Aspartate + Prephenate (R01731, EC 2.6.1.57). Catalysed by aromatic-amino-acid transaminase: I8T81_18370.
3) L-Arogenate => L-Tyrosine. L-Arogenate + NAD+ <=> L-Tyrosine + CO2 + NADH + H+ (R00732, EC 1.3.1.43). Catalysed by cyclohexadieny/prephenate dehydrogenase / 3-phosphoshikimate 1-carboxyvinyltransferase: I8T81_06170.

Reaction sequence 12:
1) Oxaloacetate + Acetyl-CoA => Citrate. Citrate + CoA <=> Acetyl-CoA + H2O + Oxaloacetate (R00351, EC 2.3.3.1, 2.3.3.5). Catalysed by citrate synthase: gltA (I8T81_04005); 2-methylcitrate synthase: prpC (I8T81_18355).
2) Citrate => Isocitrate. Citrate <=> cis-Aconitate + H2O (R01325, EC 4.2.1.3). Catalysed by aconitate hydratase 2 / 2-methylisocitrate dehydratase: I8T81_07095; aconitate hydratase A / 2-methylisocitrate dehydratase: acnA (I8T81_16060). Then: Isocitrate <=> cis-Aconitate + H2O (R01900, EC 4.2.1.3). Catalysed by aconitate hydratase 2 / 2-methylisocitrate dehydratase: I8T81_07095; aconitate hydratase A / 2-methylisocitrate dehydratase: acnA. Alternatively: Citrate <=> Isocitrate (R01324, EC 4.2.1.3). Catalysed by aconitate hydratase 2 / 2-methylisocitrate dehydratase: I8T81_07095; aconitate hydratase A / 2-methylisocitrate dehydratase: acnA.
3) Isocitrate => 2-Oxoglutarate. Isocitrate + NADP+ <=> Oxalosuccinate + NADPH + H+ (R01899, EC 1.1.1.42). Catalysed by isocitrate dehydrogenase: I8T81_05175, icd (I8T81_05185). Then: Oxalosuccinate <=> 2-Oxoglutarate + CO2 (R00268, EC 1.1.1.42). Catalysed by isocitrate dehydrogenase: I8T81_05175, icd. Alternatively: Isocitrate + NADP+ <=> 2-Oxoglutarate + CO2 + NADPH + H+ (R00267, EC 1.1.1.42). Catalysed by isocitrate dehydrogenase: I8T81_05175, icd.

Reaction sequence 13:
1) L-Glutamate => L-Glutamyl 5-phosphate. ATP + L-Glutamate <=> ADP + L-Glutamyl 5-phosphate (R00239, EC 2.7.2.11). Catalysed by glutamate 5-kinase: I8T81_05085.
2) L-Glutamyl 5-phosphate => L-Glutamate 5-semialdehyde. L-Glutamate 5-semialdehyde + Orthophosphate + NADP+ <=> L-Glutamyl 5-phosphate + NADPH + H+ (R03313, EC 1.2.1.41). Catalysed by glutamate-5-semialdehyde dehydrogenase: I8T81_16275.
3) L-Glutamate 5-semialdehyde => (S)-1-Pyrroline-5-carboxylate. L-Glutamate 5-semialdehyde <=> (S)-1-Pyrroline-5-carboxylate + H2O (R03314). Non-enzymatic.
4) (S)-1-Pyrroline-5-carboxylate => L-Proline. L-Proline + NADP+ <=> (S)-1-Pyrroline-5-carboxylate + NADPH + H+ (R01251, EC 1.5.1.2). Catalysed by pyrroline-5-carboxylate reductase: I8T81_12850, I8T81_15785.

Reaction sequence 14:
1) Carbamoyl phosphate + L-Ornithine => L-Citrulline. Carbamoyl phosphate + L-Ornithine <=> Orthophosphate + L-Citrulline (R01398, EC 2.1.3.3). Catalysed by ornithine carbamoyltransferase: argF (I8T81_07810).
2) L-Citrulline + L-Aspartate => N-(L-Arginino)succinate. ATP + L-Citrulline + L-Aspartate <=> AMP + Diphosphate + N-(L-Arginino)succinate (R01954, EC 6.3.4.5). Catalysed by argininosuccinate synthase: argG (I8T81_13650).
3) N-(L-Arginino)succinate => L-Arginine + Fumarate. N-(L-Arginino)succinate <=> Fumarate + L-Arginine (R01086, EC 4.3.2.1). Catalysed by argininosuccinate lyase: argH (I8T81_17440).

Reaction sequence 15:
1) L-Serine => O-Acetyl-L-serine. L-Serine + Acetyl-CoA <=> O-Acetyl-L-serine + CoA (R00586, EC 2.3.1.30). Catalysed by serine O-acetyltransferase: cysE (I8T81_11270), I8T81_11495.
2) O-Acetyl-L-serine + Hydrogen sulfide => L-Cysteine. O-Acetyl-L-serine + Hydrogen sulfide <=> L-Cysteine + Acetate (R00897, EC 2.5.1.47). Catalysed by cysteine synthase: cysK (I8T81_17805).

Reaction sequence 16 (genes listed for only part of it):
1) L-Aspartate => 4-Phospho-L-aspartate. Reaction R00480 (I8T81_13225), as in step 1 of reaction sequence 2.
2) 4-Phospho-L-aspartate => L-Aspartate 4-semialdehyde. Reaction R02291 (asd), as in step 2 of reaction sequence 2.
3) L-Aspartate 4-semialdehyde => L-Homoserine. Reaction R01773 (I8T81_10110, I8T81_17535), as in step 3 of reaction sequence 6. Alternatively: Reaction R01775 (I8T81_10110, I8T81_17535), as in step 3 of reaction sequence 6.
4) L-Homoserine => O-Succinyl-L-homoserine. Succinyl-CoA + L-Homoserine <=> CoA + O-Succinyl-L-homoserine (R01777, EC 2.3.1.46). Catalysed by homoserine O-acetyltransferase/O-succinyltransferase: I8T81_16360.
5) O-Succinyl-L-homoserine => L-Cystathionine. Reaction R03260. No gene is listed for this step.
6) From the product of step 3: L-Homoserine => O-Phospho-L-homoserine. Reaction R01771 (thrH, I8T81_01380), as in step 4 of reaction sequence 6.
7) O-Phospho-L-homoserine => L-Cystathionine. Reaction R13363. No gene is listed for this step.
8) L-Cystathionine => L-Homocysteine. L-Cystathionine + H2O <=> L-Homocysteine + Ammonia + Pyruvate (R01286, EC 4.4.1.13). Catalysed by cysteine-S-conjugate beta-lyase: I8T81_02225, metC (I8T81_12550); cysteine-S-conjugate beta-lyase: I8T81_08570.
9) L-Homocysteine => L-Methionine. 5-Methyltetrahydrofolate + L-Homocysteine <=> Tetrahydrofolate + L-Methionine (R00946, EC 2.1.1.13). Catalysed by 5-methyltetrahydrofolate--homocysteine methyltransferase: metH (I8T81_14160). Alternatively: 5-Methyltetrahydropteroyltri-L-glutamate + L-Homocysteine <=> Tetrahydropteroyltri-L-glutamate + L-Methionine (R04405, EC 2.1.1.14). Catalysed by 5-methyltetrahydropteroyltriglutamate--homocysteine methyltransferase: I8T81_15420.

Reaction sequence 17 (genes listed for only part of it):
1) Glycerone phosphate <=> D-Glyceraldehyde 3-phosphate. D-Glyceraldehyde 3-phosphate <=> Glycerone phosphate (R01015, EC 5.3.1.1). Catalysed by triosephosphate isomerase (TIM): I8T81_17105.
2) D-Glyceraldehyde 3-phosphate <=> 3-Phospho-D-glyceroyl phosphate. D-Glyceraldehyde 3-phosphate + Orthophosphate + NAD+ <=> 3-Phospho-D-glyceroyl phosphate + NADH + H+ (R01061, EC 1.2.1.12). Catalysed by glyceraldehyde 3-phosphate dehydrogenase (phosphorylating): I8T81_05065, I8T81_13215.
3) 3-Phospho-D-glyceroyl phosphate <=> 3-Phospho-D-glycerate. ATP + 3-Phospho-D-glycerate <=> ADP + 3-Phospho-D-glyceroyl phosphate (R01512, EC 2.7.2.3). Catalysed by phosphoglycerate kinase: I8T81_10820.
4) 3-Phospho-D-glycerate <=> 2-Phospho-D-glycerate. 2-Phospho-D-glycerate <=> 3-Phospho-D-glycerate (R01518, EC 5.4.2.12). Catalysed by 2,3-bisphosphoglycerate-independent phosphoglycerate mutase: I8T81_17570.
5) 2-Phospho-D-glycerate <=> Phosphoenolpyruvate. 2-Phospho-D-glycerate <=> Phosphoenolpyruvate + H2O (R00658, EC 4.2.1.11). Catalysed by enolase 1/2/3: eno (I8T81_08265).
6) Phosphoenolpyruvate => Pyruvate. Reaction R00200. No gene is listed for this step.

Reaction sequence 18:
1) Chorismate => Prephenate. Reaction R01715 (I8T81_07320, pheA), as in step 1 of reaction sequence 10.
2) Prephenate => 3-(4-Hydroxyphenyl)pyruvate. Prephenate + NAD+ <=> 3-(4-Hydroxyphenyl)pyruvate + CO2 + NADH + H+ (R01728, EC 1.3.1.12). Catalysed by cyclohexadieny/prephenate dehydrogenase / 3-phosphoshikimate 1-carboxyvinyltransferase: I8T81_06170.
3) 3-(4-Hydroxyphenyl)pyruvate => L-Tyrosine. L-Tyrosine + 2-Oxoglutarate <=> 3-(4-Hydroxyphenyl)pyruvate + L-Glutamate (R00734, EC 2.6.1.1, 2.6.1.57, 2.6.1.9). Catalysed by aspartate aminotransferase: I8T81_05015, I8T81_15330; histidinol-phosphate aminotransferase: I8T81_15660; aromatic-amino-acid transaminase: I8T81_18370.

Reaction sequence 19 (genes listed for only part of it):
1) Pyruvate => (R)-2-Methylmalate. Reaction R07399. No gene is listed for this step.
2) (R)-2-Methylmalate => 2-Methylmaleate. (R)-2-Methylmalate <=> 2-Methylmaleate + H2O (R03896, EC 4.2.1.35). Catalysed by 3-isopropylmalate/(R)-2-methylmalate dehydratase large subunit: leuC (I8T81_16645); 3-isopropylmalate/(R)-2-methylmalate dehydratase small subunit: leuD (I8T81_16640).
3) 2-Methylmaleate => D-erythro-3-Methylmalate. 2-Methylmaleate + H2O <=> D-erythro-3-Methylmalate (R03898, EC 4.2.1.35). Catalysed by 3-isopropylmalate/(R)-2-methylmalate dehydratase large subunit: leuC; 3-isopropylmalate/(R)-2-methylmalate dehydratase small subunit: leuD.
4) D-erythro-3-Methylmalate => 2-Oxobutanoate. 2-Oxobutanoate + CO2 + NADH + H+ <=> D-erythro-3-Methylmalate + NAD+ (R00994, EC 1.1.1.85). Catalysed by 3-isopropylmalate dehydrogenase: leuB (I8T81_16630).

Further reactions:
L-Threonine => 2-Oxobutanoate. L-Threonine <=> 2-Oxobutanoate + Ammonia (R00996, EC 4.3.1.19). Catalysed by threonine dehydratase: I8T81_03570, ilvA (I8T81_08165).
L-Methionine => S-Adenosyl-L-methionine. Orthophosphate + Diphosphate + S-Adenosyl-L-methionine <=> ATP + L-Methionine + H2O (R00177, EC 2.5.1.6). Catalysed by S-adenosylmethionine synthetase: I8T81_10950.
S-Adenosyl-L-homocysteine => S-Ribosyl-L-homocysteine. S-Adenosyl-L-homocysteine + H2O <=> S-Ribosyl-L-homocysteine + Adenine (R00194, EC 3.2.2.9). Catalysed by adenosylhomocysteine nucleosidase: I8T81_15110, I8T81_18635.
D-Fructose 1,6-bisphosphate <=> D-Glyceraldehyde 3-phosphate. D-Fructose 1,6-bisphosphate <=> Glycerone phosphate + D-Glyceraldehyde 3-phosphate (R01068, EC 4.1.2.13). Catalysed by fructose-bisphosphate aldolase, class II: I8T81_10810.
L-Arogenate => L-Phenylalanine. L-Arogenate <=> L-Phenylalanine + H2O + CO2 (R00691, EC 4.2.1.51). Catalysed by chorismate mutase / prephenate dehydratase: pheA.
D-Ribose 5-phosphate => 5-Phospho-alpha-D-ribose 1-diphosphate. ATP + D-Ribose 5-phosphate <=> AMP + 5-Phospho-alpha-D-ribose 1-diphosphate (R01049, EC 2.7.6.1). Catalysed by ribose-phosphate pyrophosphokinase: I8T81_09080, I8T81_14875.
L-Aspartate 4-semialdehyde => L-2,4-Diaminobutanoate. L-Glutamate + L-Aspartate 4-semialdehyde <=> 2-Oxoglutarate + L-2,4-Diaminobutanoate (R06977, EC 2.6.1.76). Catalysed by diaminobutyrate-2-oxoglutarate transaminase: I8T81_05305.
Pyruvate => Oxaloacetate. ATP + Pyruvate + HCO3- <=> ADP + Orthophosphate + Oxaloacetate (R00344, EC 6.4.1.1). Catalysed by pyruvate carboxylase: I8T81_08530.
3-Methyl-2-oxobutanoic acid => alpha-Isopropylmalate. alpha-Isopropylmalate + CoA <=> Acetyl-CoA + 3-Methyl-2-oxobutanoic acid + H2O (R01213, EC 2.3.3.13). Catalysed by 2-isopropylmalate synthase: leuA (I8T81_16355).
alpha-Isopropylmalate => (2R,3S)-3-Isopropylmalate. (2R,3S)-3-Isopropylmalate <=> alpha-Isopropylmalate (R10170, EC 4.2.1.33). Catalysed by 3-isopropylmalate/(R)-2-methylmalate dehydratase large subunit: leuC; 3-isopropylmalate/(R)-2-methylmalate dehydratase small subunit: leuD.
(2R,3S)-3-Isopropylmalate => 4-Methyl-2-oxopentanoate. (2R,3S)-3-Isopropylmalate + NAD+ <=> 4-Methyl-2-oxopentanoate + CO2 + NADH + H+ (R10052, EC 1.1.1.85). Catalysed by 3-isopropylmalate dehydrogenase: leuB.
L-Aspartate <=> Oxaloacetate. L-Aspartate + 2-Oxoglutarate <=> Oxaloacetate + L-Glutamate (R00355, EC 2.6.1.1). Catalysed by aspartate aminotransferase: I8T81_05015, I8T81_15330.
L-Aspartate => L-Alanine. L-Aspartate <=> L-Alanine + CO2 (R00397, EC 4.1.1.12). Catalysed by aspartate 4-decarboxylase: I8T81_06570.
L-Glutamate => L-Glutamine. ATP + L-Glutamate + Ammonia <=> ADP + Orthophosphate + L-Glutamine (R00253, EC 6.3.1.2). Catalysed by glutamine synthetase: glnA (I8T81_05650).
L-Glutamine => L-Glutamate. 2 L-Glutamate + NADP+ <=> L-Glutamine + 2-Oxoglutarate + NADPH + H+ (R00114, EC 1.4.1.13). Catalysed by glutamate synthase (NADPH) large chain: gltB (I8T81_01700); glutamate synthase (NADPH) small chain: I8T81_01705.
Glycine <=> L-Serine. 5,10-Methylenetetrahydrofolate + Glycine + H2O <=> Tetrahydrofolate + L-Serine (R00945, EC 2.1.2.1). Catalysed by glycine hydroxymethyltransferase: I8T81_06005.
L-Serine => Pyruvate. L-Serine <=> Pyruvate + Ammonia (R00220, EC 4.3.1.17, 4.3.1.19). Catalysed by L-serine dehydratase: I8T81_12085; threonine dehydratase: I8T81_03570, ilvA.
2-Oxoglutarate <=> L-Glutamate. L-Alanine + 2-Oxoglutarate <=> Pyruvate + L-Glutamate (R00258, EC 2.6.1.2). Catalysed by alanine-synthesizing transaminase: I8T81_11245.
(S)-1-Pyrroline-5-carboxylate => L-Proline. L-Proline + NAD+ <=> (S)-1-Pyrroline-5-carboxylate + NADH + H+ (R01248, EC 1.5.1.2). Catalysed by pyrroline-5-carboxylate reductase: I8T81_12850, I8T81_15785.
O-Phospho-L-serine => L-Cysteine. O-Phospho-L-serine + Hydrogen sulfide <=> L-Cysteine + Orthophosphate (R07274, EC 2.5.1.47). Catalysed by cysteine synthase: cysK.
O-Acetyl-L-serine => S-Sulfo-L-cysteine. O-Acetyl-L-serine + Thiosulfate <=> S-Sulfo-L-cysteine + Acetate (R03132, EC 2.5.1.144). Catalysed by S-sulfo-L-cysteine synthase (O-acetyl-L-serine-dependent): cysM (I8T81_15960).
L-Histidinol => L-Histidine. L-Histidinol + 2 NAD+ + H2O <=> L-Histidine + 2 NADH + 2 H+ (R01158, EC 1.1.1.23). Catalysed by histidinol dehydrogenase: hisD.
L-Leucine <=> 4-Methyl-2-oxopentanoate. L-Leucine + 2-Oxoglutarate <=> 4-Methyl-2-oxopentanoate + L-Glutamate (R01090, EC 2.6.1.42). Catalysed by branched-chain amino acid aminotransferase: I8T81_02960.

The pathway described above: Biosynthesis of amino acids - Acinetobacter seifertii
KEGG pathway asei01230
Class: Pathway map

This map presents a modular architecture of the biosynthesis pathways of twenty amino acids, which may be viewed as consisting of the core part and its extensions. The core part is the KEGG module for conversion of three-carbon compounds from glyceraldehyde-3P to pyruvate, together with the pathways around serine and glycine. This KEGG module is the most conserved one in the KEGG MODULE database and is found in almost all the completely sequenced genomes. The extensions are the pathways containing the reaction modules RM001, RM033, RM032, and RM002 for biosynthesis of branched-chain amino acids (left) and basic amino acids (bottom), and the pathways for biosynthesis of histidine and aromatic amino acids (top right). It is interesting to note that the so-called essential amino acids that cannot be synthesized in human and other organisms generally appear in these extensions. Furthermore, the bottom extension of basic amino acids appears to be most divergent containing multiple pathways for lysine biosynthesis and multiple gene sets for arginine biosynthesis.

Modules complete in this genome:
Valine/isoleucine biosynthesis, pyruvate => valine / 2-oxobutanoate => isoleucine (M00019)
Serine biosynthesis, glycerate-3P => serine (M00020)
Cysteine biosynthesis, serine => cysteine (M00021)
Shikimate pathway, phosphoenolpyruvate + erythrose-4P => chorismate (M00022)
Tryptophan biosynthesis, chorismate => tryptophan (M00023)
Phenylalanine biosynthesis, chorismate => phenylpyruvate => phenylalanine (M00024)
Histidine biosynthesis, PRPP => histidine (M00026)
Ornithine biosynthesis, glutamate => ornithine (M00028)
Tyrosine biosynthesis, chorismate => arogenate => tyrosine (M00040)
Citrate cycle, first carbon oxidation, oxaloacetate => 2-oxoglutarate (M00010)
PRPP biosynthesis, ribose-5P => PRPP (M00005)
Pentose phosphate pathway, non-oxidative phase, fructose-6P => ribose-5P (M00007)
Proline biosynthesis, glutamate => proline (M00015)
Lysine biosynthesis, succinyl-DAP pathway, aspartate => lysine (M00016)
Threonine biosynthesis, aspartate => homoserine => threonine (M00018)
Isoleucine biosynthesis, threonine => 2-oxobutanoate => isoleucine (M00570)
Leucine biosynthesis, 2-oxoisovalerate => 2-oxoisocaproate (M00432)
Arginine biosynthesis, ornithine => arginine (M00844)
